One subsystem of RAW264_7_without metabolites (mabouelkheirdepauw/modelwithoutmetabolites), a genome-scale metabolic model of Mus musculus: 31 reactions and 2 genes.

1. Cholesterol precursor intracellular transport
   7-Dehydrocholesterol [endoplasmic_reticulum] ⇌ 7-Dehydrocholesterol [cytoplasm]

2. S-Adenosyl-L-homocysteine intracellular diffusion
   S-Adenosyl-L-homocysteine [cytoplasm] ⇌ S-Adenosyl-L-homocysteine [endoplasmic_reticulum]

3. S-Adenosyl-L-methionine intracellular diffusion
   S-Adenosyl-L-methionine [cytoplasm] ⇌ S-Adenosyl-L-methionine [endoplasmic_reticulum]

4. Choline intracellular transport
   Choline [endoplasmic_reticulum] ⇌ Choline [cytoplasm]

5. CO2 endoplasmic reticular transport via diffusion
   CO2 [cytoplasm] ⇌ CO2 [endoplasmic_reticulum]

6. Estradiol intracellular transport
   Estradiol [endoplasmic_reticulum] ⇌ Estradiol [cytoplasm]

7. Estrone intracellular transport
   Estrone [endoplasmic_reticulum] ⇌ Estrone [cytoplasm]

8. FADH2 transporter, endoplasmic reticulum
   FADH2 [cytoplasm] → FADH2 [endoplasmic_reticulum]

9. FAD transporter, endoplasmic reticulum
   FAD [endoplasmic_reticulum] → FAD [cytoplasm]

10. FOR transporter, endoplasmic reticulum
   Formate [cytoplasm] ⇌ Formate [endoplasmic_reticulum]

11. Glucose 6 phosphate endoplasmic reticular transport via diffusion
   D-Glucose 6-phosphate [cytoplasm] ⇌ D-Glucose 6-phosphate [endoplasmic_reticulum]
   Genes: Slc37a4

12. D-glucurono-6,3-lactone transport, endoplasmic reticulum
   D-glucurono-6;3-lactone [cytoplasm] ⇌ D-glucurono-6;3-lactone [endoplasmic_reticulum]

13. Glucuronate endoplasmic reticular transport
   D-Glucuronate [cytoplasm] → D-Glucuronate [endoplasmic_reticulum]

14. Glucose transport, endoplasmic reticulum
   D-Glucose [cytoplasm] ⇌ D-Glucose [endoplasmic_reticulum]

15. Gulonolactone endoplasmic reticular transport
   L-Gulono-1;4-lactone [cytoplasm] → L-Gulono-1;4-lactone [endoplasmic_reticulum]

16. L-gulonate endoplasmic reticular export
   L-Gulonate [endoplasmic_reticulum] → L-Gulonate [cytoplasm]

17. H2O endoplasmic reticulum transport
   H2O [cytoplasm] ⇌ H2O [endoplasmic_reticulum]

18. Palmitate ER export
   Hexadecanoate (n-C16:0) [endoplasmic_reticulum] → Hexadecanoate (n-C16:0) [cytoplasm]

19. H transporter, endoplasmic reticulum
   H+ [cytoplasm] ⇌ H+ [endoplasmic_reticulum]

20. NADH transporter, endoplasmic reticulum
   NADH [cytoplasm] → NADH [endoplasmic_reticulum]

21. NADPH transporter, endoplasmic reticulum
   NADPH [cytoplasm] → NADPH [endoplasmic_reticulum]

22. NADP transporter, endoplasmic reticulum
   NADP+ [endoplasmic_reticulum] → NADP+ [cytoplasm]

23. NAD transporter, endoplasmic reticulum
   NAD+ [endoplasmic_reticulum] → NAD+ [cytoplasm]

24. O2  transport  endoplasmic reticulum
   O2 [cytoplasm] ⇌ O2 [endoplasmic_reticulum]

25. Phosphatidate scramblase
   phosphatidic acid (homo sapiens) [cytoplasm] ⇌ phosphatidic acid (homo sapiens) [endoplasmic_reticulum]

26. Phosphatidylcholine scramblase
   Phosphatidylcholine (homo sapiens) [cytoplasm] ⇌ Phosphatidylcholine (homo sapiens) [endoplasmic_reticulum]

27. Phosphatidylethanolamine scramblase
   phosphatidylethanolamine (homo sapiens) [cytoplasm] ⇌ phosphatidylethanolamine (homo sapiens) [endoplasmic_reticulum]

28. Phosphate transport, endoplasmic reticulum
   Phosphate [endoplasmic_reticulum] ⇌ Phosphate [cytoplasm]
   Genes: S0001

29. Diphosphate transporter, endoplasmic reticulum
   Diphosphate [cytoplasm] ⇌ Diphosphate [endoplasmic_reticulum]

30. Sphingosine intracellular transport
   Sphingosine [cytoplasm] ⇌ Sphingosine [endoplasmic_reticulum]

31. Sphingosine-1-phosphate transport
   Sphingosine 1-phosphate [cytoplasm] ⇌ Sphingosine 1-phosphate [endoplasmic_reticulum]

Genes: Slc37a4, S0001

Subsystem: Endoplasmic Reticular